One subsystem of AGORA2 Salmonella enterica subsp enterica serovar Montevideo str CT 02035320, a genome-scale metabolic model of Salmonella enterica subsp enterica serovar Montevideo str CT 02035320, version 2.01: 12 reactions and 11 genes.

reaction | equation | compartment | EC | gene rule | PMID
3-methyl-2-oxobutanoate hydroxymethyltransferase | 3-methyl-2-oxobutanoate + H2O + 5,10-Methylenetetrahydrofolate => 2-Dehydropantoate + 5,6,7,8-Tetrahydrofolate | cytosol | 2.1.2.11 | 984242.3.4155.peg | -
2-dehydropantoate 2-reductase | 2-Dehydropantoate + H+ + NADPH => NADP+ + (R)-Pantoate | cytosol | 1.1.1.169 | 984242.3.1519.peg or 984242.3.704.peg | -
pantothenate synthase | beta-alanine + ATP + (R)-Pantoate => AMP + H+ + (R)-Pantothenate + Diphosphate | cytosol | 6.3.2.1 | 984242.3.4154.peg | -
Pantothenate Kinase | ATP + (R)-Pantothenate => D-4-Phosphopantothenate + ADP + H+ | cytosol | 2.7.1.33 | 984242.3.4277_7.peg | -
Phosphopantothenate-Cysteine Ligase | D-4-Phosphopantothenate + ATP + L-cysteine => N-((R)-4-Phosphopantothenoyl)-L-cysteine + AMP + H+ + Diphosphate | cytosol | 6.3.2.-, 6.3.2.5 | QX46_RS12365 | -
Phosphopantothenoylcysteine Decarboxylase | N-((R)-4-Phosphopantothenoyl)-L-cysteine + H+ => CO2 + Pantetheine 4-phosphate | cytosol | 4.1.1.36 | 984242.3.2529.peg | -
Phosphopantetheine Adenylyltransferase (Ec 2.7.7.3) | ATP + H+ + Pantetheine 4-phosphate => Dephospho-CoA + Diphosphate | cytosol | - | 984242.3.2524_15.peg | -
Dephospho Coenzyme A Kinase | ATP + Dephospho-CoA => ADP + CoA + H+ | cytosol | 2.7.1.24 | 984242.3.4111_12.peg | -
ATP:Pantothenate 4-Phosphotransferase | ATP + pantetheine <=> ADP + H+ + Pantetheine 4-phosphate | cytosol | 2.7.1.33 | 984242.3.4277_7.peg | -
(R)-4-Phosphopantothenate:L-Cysteine Ligase Ec:6.3.2.5 | D-4-Phosphopantothenate + CTP + L-cysteine => N-((R)-4-Phosphopantothenoyl)-L-cysteine + CMP + H+ + Diphosphate | cytosol | 6.3.2.5 | 984242.3.2529.peg | -
acyl-carrier protein synthase | apoprotein + CoA => acyl carrier protein + H+ + adenosine 3,5-bismonophosphate(4-) | cytosol | 2.7.8.7 | QX46_RS07360 | -
[acyl-carrier-protein] phosphodiesterase | acyl carrier protein + H2O => apoprotein + H+ + Pantetheine 4-phosphate | cytosol | 3.1.4.14 | QX46_RS03280 | -

Subsystem: CoA synthesis